Primary bile acid biosynthesis in Oligotropha carboxidovorans (strain ATCC 49405 / DSM 1227 / OM5)
Subsystem of Path2Models BMID000000140297, a genome-scale metabolic model of Oligotropha carboxidovorans (strain ATCC 49405 / DSM 1227 / OM5). It holds 2 reactions and 2 genes.
The model assigns no subsystems; reactions are grouped by the KEGG pathway of their KEGG reaction, so a group may be only a fragment of its pathway. Arrows are two-way because the pipeline did not curate directions.

1. Glycocholate amidohydrolase, EC 3.5.1.24
   glycocholate + H2O ⇌ glycine + cholate  (intracellular)
   Genes: OCAR_7036 or MetaCyc_GJPZ_1058_MONOMER
   KEGG R05835

2. Taurocholate amidohydrolase, EC 3.5.1.24
   H2O + Taurocholate ⇌ taurine + cholate  (intracellular)
   Genes: OCAR_7036
   KEGG R02797